Lipoic acid metabolism in an organism or community that the file does not name
Subsystem of Gonzalez2010_N_pharaonis_metabolism (ankueken/concordant_complexes), a genome-scale metabolic model of an organism or community that the file does not name. It holds 4 reactions.
The model file names no subsystems; reactions are grouped by the subsystem or pathway that their identifiers have in BiGG, VMH, KEGG or MetaCyc, so a group may be only a fragment of its pathway.

- ATP + Lipoate → Pyrophosphate + Lipoyl-AMP in the intracellular. 2.7.7.63, no gene assigned.
- Apoprotein + Lipoyl-AMP → Protein N6-(lipoyl)lysine + AMP + H+ in the intracellular. 2.7.7.63, no gene assigned.
- 2 S-Adenosyl-L-methionine + Octanoyl-[acp] + 2 Sulfur → 2 5'-Deoxyadenosine + Lipoyl-[acp] + 2 L-Methionine in the intracellular. 2.8.1.8, no gene assigned.
- Apoprotein + Lipoyl-[acp] → Acyl-carrier protein + Protein N6-(lipoyl)lysine in the intracellular. 2.3.1.181, no gene assigned.